Spodoptera littoralis pheromone biosynthesis in an organism that the file does not name
Subsystem of halo_metacyc_kegg (Halo-GEM), a genome-scale metabolic model of an organism that the file does not name. It holds 3 reactions and 8 genes.

1. (E)-hexadec-2-enoyl-CoA hydratase (RXN-14272), EC 4.2.1.17
   (2E)-hexadecenoyl-CoA + H2O => (S)-3-hydroxyhexadecanoyl-CoA  (system)
   Genes: TD01GL001327 or TD01GL003529 or TD01GL003625 or TD01GL000569 or TD01GL002194
   Evidence: PMID 4828315

2. (S)-3-hydroxypalmitoyl-CoA oxidoreductase (RXN-14271), EC 1.1.1.211
   (S)-3-hydroxyhexadecanoyl-CoA + NAD+ <=> 3-oxopalmitoyl-CoA + NADH + H+  (system)
   Genes: TD01GL001327
   Evidence: PMID 1550553

3. myristoyl-CoA:acetylCoA C-myristoyltransferase (2.3.1.155-RXN), EC 2.3.1.155
   3-oxopalmitoyl-CoA + CoA => acetyl-CoA + myristoyl-CoA  (system)
   Genes: TD01GL001318 or TD01GL001328 or TD01GL000275

Genes: TD01GL001318, TD01GL001328, TD01GL000275, TD01GL001327, TD01GL003529, TD01GL003625, TD01GL000569, TD01GL002194